SRR9220222.asm1 (Gibbons-Lab/2021_microbiome_course_data): Lysine metabolism
Organism: an organism or community that the file does not name
11 reactions and 11 genes.
The model file names no subsystems; reactions are grouped by the subsystem or pathway that their identifiers have in BiGG, VMH, KEGG or MetaCyc, so a group may be only a fragment of its pathway.

1. 5-aminopentanoate:2-oxoglutarate aminotransferase (APTNAT), EC 2.6.1.48
   5-Aminopentanoate + 2-Oxoglutarate <=> L-Glutamate + 5-Oxopentanoate  (cytosol)
   Genes: k141_77_5
   Rhea 10212, 10213; KEGG R02274; MetaNetX MNXR95904

2. Glutarate-semialdehyde:NAD+ oxidoreductase (OXPTNDH), EC 1.2.1.20
   H2O + NAD+ + 5-Oxopentanoate <=> Glutarate + 2 H+ + NADH  (cytosol)
   Genes: k141_107_16 or k141_77_4
   Rhea 12064, 12065; KEGG R02401; MetaNetX MNXR102248

3. Glutaryl-CoA synthetase (GLCOAS), EC 6.2.1.6
   ATP + CoA + Glutarate => ADP + Glutaryl-CoA mitochondria + Phosphate  (cytosol)
   Genes: k141_214_26
   Rhea 14169, 14170; KEGG R02402; MetaNetX MNXR100212

4. Glutaryl CoAdihydrolipoamide S succinyltransferase (GLCOASYNT), EC 2.3.1.61
   S-Glutaryldihydrolipoamide + CoA <=> Dihydrolipoamide + Glutaryl-CoA mitochondria  (cytosol)
   Genes: k141_214_28 or k141_214_29
   MetaNetX MNXR100213

5. Glutaryl-CoA dehydrogenase (citosol) (GLUTCOADHc), EC 1.3.8.6, 1.3.99.7
   FAD + Glutaryl-CoA mitochondria + H+ => Crotonoyl-CoA + CO2 + FADH2  (cytosol)
   Genes: k141_294_80
   Rhea 13389, 13390; KEGG R02487; MetaNetX MNXR100293

6. Glutarate hydroxylase (GLUTARH)
   2-Oxoglutarate + Glutarate + O2 => (S)-2-Hydroxyglutarate + CO2 + Succinate  (cytosol)
   Genes: k141_77_2

7. Lysine racemase (LYSRC), EC 5.1.1.5, 5.1.1.9
   L-Lysine <=> D-Lysine  (cytosol)
   Genes: k141_99_20
   Rhea 22864, 22865; KEGG R00460; MetaNetX MNXR101263

8. D Amino acid dehydrogenase (DLYSAD)
   FAD + H2O + D-Lysine => 6-Amino-2-oxohexanoate + FADH2 + Ammonium  (cytosol)
   Genes: k141_22_21

9. D Lysine2 oxoglutarate aminotransferase (DLYSOXGAT)
   2-Oxoglutarate + D-Lysine <=> 6-Amino-2-oxohexanoate + D-Glutamate  (cytosol)
   Genes: k141_99_19
   Rhea 30875, 30876; MetaNetX MNXR97506

10. D Lysinepyruvate aminotransferase (DLYSPYRAT)
   D-Lysine + Pyruvate <=> 6-Amino-2-oxohexanoate + D-Alanine  (cytosol)
   Genes: k141_99_19
   MetaNetX MNXR97507

11. 2 Oxoadipatelipoamde 2 oxidoreductase decarboxylating and acceptor succinylating (OXOADLR), EC 1.2.4.2
   2 Oxoadipate + H+ + Lipoamide => S-Glutaryldihydrolipoamide + CO2  (cytosol)
   Genes: k141_214_28
   MetaNetX MNXR102246